KBase model GCF_001558415.1: Exchange and demand reactions
Organism: Vibrio fluvialis
122 reactions.

Boundary reactions, extracellular space, leaves the system: Gly-Gln; L-Serine; Menaquinone 8; Amylotriose; BET; Gly-Cys; L-Aspartate; D-Mannitol; L-methionine R-oxide; Deoxyguanosine; Gly-Met; Taurine; Thymidine; Spermidine; Maltohexaose; Inosine; gly-asp-L; Vitamin B12; N-Acetyl-D-glucosamine; CELB; Fumarate; Deoxycytidine; Gly-Phe; Ornithine; Thyminose; Glycerol-3-phosphate; Thiamin; D-Methionine; Phenylpropanoate; Sorbitol; Hg2+; Sucrose; Maltose; 2-Demethylmenaquinol 8; Ala-His; Adenosine; Uracil; Ursin; Uridine; Cys-Gly; Menaquinol 8; L-Valine; Ala-Gln; Cd2+; Cbl; L-alanylglycine; Ala-Leu; L-Methionine S-oxide; L-Glutamate; GLUM; L-Histidine; L-Arabinose; Pb; L-Methionine; PAN; CO2; Succinate; Vitamin B12r; L-Arginine; Gly-Tyr; Galactose; ala-L-asp-L; Gly-Leu; ala-L-glu-L; L-Lysine; Nitrate; gly-glu-L; Cytidine; Deoxyadenosine; met-L-ala-L; ocdca; L-Tyrosine; Deoxyinosine; Palmitate; Aminoethanol; L-Leucine; 4-Hydroxy-benzylalcohol; D-Ribose; gly-pro-L; Myristic acid; Glycerol; PPi; Putrescine; TRHL; L-Proline; Deoxyuridine; Salicin; L-Isoleucine; Dulcose; D-Mannose; L-Lactate; XAN; HYXN; Choline; Formate; ala-L-Thr-L; Fe(III)dicitrate; gly-asn-L; Citrate; D-Fructose; 2-Demethylmenaquinone 8.
Boundary reactions, extracellular space, both ways: Fe2+; Ca2+; O2; H+; Sulfate; Mn2+; Cl-; fe3; K+; Co2+; Phosphate; Cu2+; Zn2+; Mg; D-Glucose; NH3; Na+; H2O.
Boundary reactions, cytosol, leaves the system: Biomass; glycogen(n-1); S-Adenosyl-4-methylthio-2-oxobutanoate.